74426.49 (emmamglass/Bacterial_Pathogens_GENRE_Database): Carbon fixation in photosynthetic organisms
Organism: Collinsella aerofaciens
3 reactions and 7 genes.
The model file names no subsystems; reactions are grouped by the subsystem or pathway that their identifiers have in BiGG, VMH, KEGG or MetaCyc, so a group may be only a fragment of its pathway.
The model names genes by KEGG entries, such as caer:CSV91_06765. These are probably homologs, not this organism's own genes.

1. D-fructose-6-phosphate D-erythrose-4-phosphate-lyase (adding phosphate, acetyl-phosphate-forming), EC 4.1.2.22
   6-O-phosphonato-beta-D-fructofuranose + Phosphate -> H2O + Acetylphosphate + D-Erythrose4-phosphate  (cytosol)
   Genes: caer:CSV91_06765

2. Transketolase, Putative, EC 2.2.1.1
   D-fructose-6-phosphate + Glyceraldehyde3-phosphate <-> D-Xylulose5-phosphate + D-Erythrose4-phosphate  (cytosol)
   Genes: caer:CSV91_08195 or caer:CSV91_04820 or caer:CSV91_04815 or apv:Apar_0129 or caer:CSV91_08190

3. Sedoheptulose 1,7-Bisphosphate D-Glyceraldehyde-3-Phosphate-Lyase, EC 4.1.2.-, 4.1.2.13
   Glycerone-phosphate + D-Erythrose4-phosphate <-> Sedoheptulose 1,7-bisphosphate  (cytosol)
   Genes: caer:CSV91_00720